One subsystem of AGORA2 Salmonella enterica subsp enterica serovar Agona str 57 A 08, a genome-scale metabolic model of Salmonella enterica subsp enterica serovar Agona str 57 A 08, version 2.01: 13 reactions and 13 genes.

- N6-(1,2-Dicarboxyethyl)-AMP ⇌ AMP + Fumarate in the cytosol. adenylsuccinate lyase (EC 4.3.2.2), encoded by (WP_000423763.1 or SA57_RS09305) or (SA57_RS09305 or WP_000423763.1).
- (S)-2-[5-Amino-1-(5-phospho-D-ribosyl)imidazole-4-carboxamido]succinate ⇌ 5-Amino-1-(5-Phospho-D-ribosyl)imidazole-4-carboxamide + Fumarate in the cytosol. adenylosuccinate lyase (EC 4.3.2.2), encoded by (WP_000423763.1 or SA57_RS09305) or (WP_000423763.1 or SA57_RS09305).
- 10-Formyltetrahydrofolate + 5-Amino-1-(5-Phospho-D-ribosyl)imidazole-4-carboxamide ⇌ 5-Formamido-1-(5-phospho-D-ribosyl)imidazole-4-carboxamide + 5,6,7,8-Tetrahydrofolate in the cytosol. Phosphoribosylaminoimidazolecarboxamide Formyltransferase (EC 2.1.2.3), encoded by 1265656.3.3552_12.peg.
- H2O + IMP ⇌ 5-Formamido-1-(5-phospho-D-ribosyl)imidazole-4-carboxamide in the cytosol. IMP Cyclohydrolase (EC 2.1.2.3, 3.5.4.10), encoded by 1265656.3.3552_12.peg.
- L-glutamine + H2O + 5-Phospho-alpha-D-ribose 1-diphosphate → L-glutamate + Diphosphate + 5-Phospho-beta-D-ribosylamine in the cytosol. Glutamine Phosphoribosyldiphosphate Amidotransferase (EC 2.4.2.14), encoded by 1265656.3.465.peg.
- ATP + Glycine + 5-Phospho-beta-D-ribosylamine → ADP + N1-(5-Phospho-D-ribosyl)glycinamide + H+ + phosphate in the cytosol. phosphoribosylglycinamide synthetase (EC 6.3.4.13), encoded by 1265656.3.3553.peg.
- 10-Formyltetrahydrofolate + N1-(5-Phospho-D-ribosyl)glycinamide → N2-Formyl-N1-(5-phospho-D-ribosyl)glycinamide + H+ + 5,6,7,8-Tetrahydrofolate in the cytosol. phosphoribosylglycinamide formyltransferase, irreversible (EC 2.1.2.2), encoded by 1265656.3.323_3.peg.
- ATP + N2-Formyl-N1-(5-phospho-D-ribosyl)glycinamide + L-glutamine + H2O → ADP + 2-(Formamido)-N1-(5-phospho-D-ribosyl)acetamidine + L-glutamate + H+ + phosphate in the cytosol. Phosphoribosylformylglycinamidine Synthase (EC 6.3.5.3), encoded by 1265656.3.1067_5_6.peg or 1265656.3.1067_5_6.peg.
- ATP + 2-(Formamido)-N1-(5-phospho-D-ribosyl)acetamidine → ADP + 5-amino-1-(5-phospho-D-ribosyl)imidazole + 2 H+ + phosphate in the cytosol. phosphoribosylaminoimidazole synthase (EC 6.3.3.1), encoded by 1265656.3.324_8.peg.
- 5-amino-1-(5-phospho-D-ribosyl)imidazole + ATP + Bicarbonate → 5-amino-1-(5-phospho-D-ribosyl)imidazole-4-carboxylate + ADP + H+ + phosphate in the cytosol. Phosphoribosylaminoimidazole carboxylase (EC 4.1.1.21), encoded by 1265656.3.2491_15.peg.
- 5-amino-1-(5-phospho-D-ribosyl)imidazole-4-carboxylate + L-aspartate + ATP → (S)-2-[5-Amino-1-(5-phospho-D-ribosyl)imidazole-4-carboxamido]succinate + ADP + H+ + phosphate in the cytosol. phosphoribosylaminoimidazolesuccinocarboxamide synthase (EC 6.3.2.6), encoded by 1265656.3.340_10.peg.
- ATP + Formate + N1-(5-Phospho-D-ribosyl)glycinamide → ADP + N2-Formyl-N1-(5-phospho-D-ribosyl)glycinamide + H+ + phosphate in the cytosol. GAR transformylase-T (EC 2.1.2.-), encoded by WP_000173431.1 or SA57_RS22265.
- ATP + Inosine → ADP + H+ + IMP in the cytosol. Insosine Kinase (EC 2.7.1.73), encoded by SA57_RS11940.

Genes: WP_000423763.1, SA57_RS09305, 1265656.3.3552_12.peg, 1265656.3.2491_15.peg, 1265656.3.323_3.peg, WP_000173431.1, SA57_RS22265, 1265656.3.465.peg, SA57_RS11940, 1265656.3.3553.peg, 1265656.3.324_8.peg, 1265656.3.340_10.peg, 1265656.3.1067_5_6.peg

Subsystem: Purine synthesis